One subsystem of AGORA2 Salmonella enterica subsp enterica serovar Agona str 10 A 05, a genome-scale metabolic model of Salmonella enterica subsp enterica serovar Agona str 10 A 05, version 2.01: 3 reactions and 7 genes.

1. 3-Sulfoalanine Carboxy-Lyase, EC 4.1.1.15, 4.1.1.29
   L-cysteate(1-) + H+ -> CO2 + Taurine  (cytosol)
   Genes: WP_001278580.1 or WP_000978690.1
   Rhea 25224; KEGG R01682; MetaNetX MNXR101032

2. L-arginine:taurine amidinotransferase
   L-arginine + Taurine <-> Ornithine + Taurocyamine  (cytosol)
   Genes: SA10_RS19030 or SA10_RS23495 or SA10_RS25660 or WP_000130175.1

3. Hypotaurine:NAD+ Oxidoreductase
   H2O + Hypotaurine + NAD+ <-> H+ + NADH + Taurine  (cytosol)
   Genes: WP_000160777.1
   MetaNetX MNXR105333

Subsystem: Taurine and hypotaurine metabolism